Pyrimidine metabolism in an organism or community that the file does not name (part 1 of 3)
Subsystem of cochliobolus_maize_leaf_community (niazchebuet/mazie_CH), a genome-scale metabolic model of an organism or community that the file does not name. It holds 184 reactions and 90 genes.
The model file names no subsystems; reactions are grouped by the subsystem or pathway that their identifiers have in BiGG, VMH, KEGG or MetaCyc, so a group may be only a fragment of its pathway.

1. Aspartate-carbamoyltransferase (r480), EC 2.1.3.2
   L-Aspartate + Carbamoyl phosphate -> N-Carbamoyl-L-aspartate + Orthophosphate  (cytosol)
   Genes: 384190

2. Uridine kinase (r502), EC 2.7.1.48
   Uridine + GTP -> GDP + UMP  (cytosol)
   Genes: 266432

3. Uridine kinase (r503), EC 2.7.1.48
   ATP + Uridine -> ADP + UMP  (cytosol)
   Genes: 266432

4. Uridine kinase (r504), EC 2.7.1.48
   Cytidine + GTP -> CMP + GDP  (cytosol)
   Genes: 266432

5. Thioredoxin reductase (r508), EC 1.8.1.9
   NADPH + Oxidized thioredoxin -> NADP+ + Reduced thioredoxin  (cytosol)
   Genes: 171473

6. Thioredoxin reductase (r509), EC 1.8.1.9
   Oxidized thioredoxin (mitochondrial) + NADPH (mitochondrial) -> Reduced thioredoxin (mitochondrial) + NADP+ (mitochondrial)  (mitochondrion)
   Genes: 221672

7. UDP phosphohydrolase (R00155[p])
   H2O + UDP -> UMP + Orthophosphate  (compartment p)

8. ATP UMP phosphotransferase (R00158[p])
   ATP + UMP -> UDP + ADP  (compartment p)
   Genes: GRMZM2G149535 or GRMZM2G067453 or GRMZM2G139462 or GRMZM2G079944 or GRMZM5G801436 or GRMZM2G149281

9. Uridine 5'-monophosphate phosphohydrolase (R00963[p])
   H2O + UMP -> Uridine + Orthophosphate  (compartment p)
   Genes: GRMZM2G102404 or GRMZM2G037379

10. ATP uridine 5'-phosphotransferase (R00964[p])
   ATP + Uridine <-> ADP + UMP  (compartment p)
   Genes: GRMZM2G034143

11. dTTP uridine 5'-phosphotransferase (R02097[p])
   UMP + dTDP -> Uridine + dTTP  (compartment p)
   Genes: GRMZM2G034143

12. Uridine ribohydrolase (R01080[p])
   H2O + Uridine -> Uracil + D-Ribose  (compartment p)
   Genes: GRMZM2G085960 or GRMZM2G104999 or GRMZM2G085960 or GRMZM2G015344 or GRMZM2G104999 or GRMZM2G015344

13. 5,6-Dihydrouracil NAD+ oxidoreductase (R00977[p])
   5,6-Dihydrouracil + NAD <-> Uracil + H+ + NADH  (compartment p)

14. dUTP uridine 5'-phosphotransferase (R02332[p])
   dUDP + UMP -> dUTP + Uridine  (compartment p)
   Genes: GRMZM2G034143

15. dUTP nucleotidohydrolase (R02100[p])
   H2O + dUTP -> Diphosphate + dUMP  (compartment p)
   Genes: GRMZM2G020295 or GRMZM2G044762

16. dCMP aminohydrolase (R01663[p])
   dCMP + H2O <-> dUMP + Ammonia  (compartment p)
   Genes: GRMZM2G124091 or GRMZM5G840909

17. ATP deoxyuridine 5'-phosphotransferase (R02099[p])
   Deoxyuridine + ATP <-> ADP + dUMP  (compartment p)
   Genes: GRMZM2G048821

18. 5,10-Methylenetetrahydrofolate dUMP C-methyltransferase (R02101[p])
   5,10-Methylenetetrahydrofolate + dUMP -> Dihydrofolate + dTMP  (compartment p)
   Genes: GRMZM2G139880

19. ATP thymidine 5'-phosphotransferase (R01567[p])
   Thymidine + ATP <-> dTMP + ADP  (compartment p)
   Genes: GRMZM2G048821

20. ATP dTMP phosphotransferase (R02094[p])
   ATP + dTMP -> ADP + dTDP  (compartment p)
   Genes: GRMZM2G307470 or GRMZM2G023399 or GRMZM2G307470 or GRMZM5G883511 or GRMZM2G307470 or AC187088.3_FGP002 or GRMZM2G307470 or GRMZM2G031620 or GRMZM2G307470 or GRMZM2G141009 or GRMZM2G307470 or GRMZM5G801436 or GRMZM2G307470 or GRMZM2G030628 or GRMZM2G307470 or GRMZM2G149281 or GRMZM2G307470 or GRMZM2G141551 or GRMZM2G307470 or GRMZM2G000129 or GRMZM2G023399 or GRMZM5G883511 or GRMZM2G023399 or AC187088.3_FGP002 or GRMZM2G023399 or GRMZM2G031620 or GRMZM2G023399 or GRMZM2G141009 or GRMZM2G023399 or GRMZM5G801436 or GRMZM2G023399 or GRMZM2G030628 or GRMZM2G023399 or GRMZM2G149281 or GRMZM2G023399 or GRMZM2G141551 or GRMZM2G023399 or GRMZM2G000129 or GRMZM5G883511 or AC187088.3_FGP002 or GRMZM5G883511 or GRMZM2G031620 or GRMZM5G883511 or GRMZM2G141009 or GRMZM5G883511 or GRMZM5G801436 or GRMZM5G883511 or GRMZM2G030628 or GRMZM5G883511 or GRMZM2G149281 or GRMZM5G883511 or GRMZM2G141551 or GRMZM5G883511 or GRMZM2G000129 or AC187088.3_FGP002 or GRMZM2G031620 or AC187088.3_FGP002 or GRMZM2G141009 or AC187088.3_FGP002 or GRMZM5G801436 or AC187088.3_FGP002 or GRMZM2G030628 or AC187088.3_FGP002 or GRMZM2G149281 or AC187088.3_FGP002 or GRMZM2G141551 or AC187088.3_FGP002 or GRMZM2G000129 or GRMZM2G031620 or GRMZM2G141009 or GRMZM2G031620 or GRMZM5G801436 or GRMZM2G031620 or GRMZM2G030628 or GRMZM2G031620 or GRMZM2G149281 or GRMZM2G031620 or GRMZM2G141551 or GRMZM2G031620 or GRMZM2G000129 or GRMZM2G141009 or GRMZM5G801436 or GRMZM2G141009 or GRMZM2G030628 or GRMZM2G141009 or GRMZM2G149281 or GRMZM2G141009 or GRMZM2G141551 or GRMZM2G141009 or GRMZM2G000129 or GRMZM5G801436 or GRMZM2G030628 or GRMZM5G801436 or GRMZM2G149281 or GRMZM5G801436 or GRMZM2G141551 or GRMZM5G801436 or GRMZM2G000129 or GRMZM2G030628 or GRMZM2G149281 or GRMZM2G030628 or GRMZM2G141551 or GRMZM2G030628 or GRMZM2G000129 or GRMZM2G149281 or GRMZM2G141551 or GRMZM2G149281 or GRMZM2G000129 or GRMZM2G141551 or GRMZM2G000129

21. ATP dTDP phosphotransferase (R02093[p])
   dTDP + ATP -> dTTP + ADP  (compartment p)
   Genes: GRMZM2G095302 or GRMZM2G050994 or GRMZM2G095302 or GRMZM2G163679 or GRMZM2G095302 or GRMZM2G023191 or GRMZM2G095302 or GRMZM2G142967 or GRMZM2G095302 or GRMZM2G029926 or GRMZM2G095302 or GRMZM2G179854 or GRMZM2G095302 or GRMZM2G097084 or GRMZM2G095302 or GRMZM2G165083 or GRMZM2G095302 or GRMZM2G013478 or GRMZM2G095302 or GRMZM2G107616 or GRMZM2G095302 or GRMZM2G125893 or GRMZM2G095302 or ndk1 or GRMZM2G095302 or GRMZM5G833747 or GRMZM2G095302 or GRMZM2G060464 or GRMZM2G095302 or GRMZM2G106099 or GRMZM2G095302 or GRMZM2G001524 or GRMZM2G095302 or GRMZM2G178576 or GRMZM2G050994 or GRMZM2G163679 or GRMZM2G050994 or GRMZM2G023191 or GRMZM2G050994 or GRMZM2G142967 or GRMZM2G050994 or GRMZM2G029926 or GRMZM2G050994 or GRMZM2G179854 or GRMZM2G050994 or GRMZM2G097084 or GRMZM2G050994 or GRMZM2G165083 or GRMZM2G050994 or GRMZM2G013478 or GRMZM2G050994 or GRMZM2G107616 or GRMZM2G050994 or GRMZM2G125893 or GRMZM2G050994 or ndk1 or GRMZM2G050994 or GRMZM5G833747 or GRMZM2G050994 or GRMZM2G060464 or GRMZM2G050994 or GRMZM2G106099 or GRMZM2G050994 or GRMZM2G001524 or GRMZM2G050994 or GRMZM2G178576 or GRMZM2G163679 or GRMZM2G023191 or GRMZM2G163679 or GRMZM2G142967 or GRMZM2G163679 or GRMZM2G029926 or GRMZM2G163679 or GRMZM2G179854 or GRMZM2G163679 or GRMZM2G097084 or GRMZM2G163679 or GRMZM2G165083 or GRMZM2G163679 or GRMZM2G013478 or GRMZM2G163679 or GRMZM2G107616 or GRMZM2G163679 or GRMZM2G125893 or GRMZM2G163679 or ndk1 or GRMZM2G163679 or GRMZM5G833747 or GRMZM2G163679 or GRMZM2G060464 or GRMZM2G163679 or GRMZM2G106099 or GRMZM2G163679 or GRMZM2G001524 or GRMZM2G163679 or GRMZM2G178576 or GRMZM2G023191 or GRMZM2G142967 or GRMZM2G023191 or GRMZM2G029926 or GRMZM2G023191 or GRMZM2G179854 or GRMZM2G023191 or GRMZM2G097084 or GRMZM2G023191 or GRMZM2G165083 or GRMZM2G023191 or GRMZM2G013478 or GRMZM2G023191 or GRMZM2G107616 or GRMZM2G023191 or GRMZM2G125893 or GRMZM2G023191 or ndk1 or GRMZM2G023191 or GRMZM5G833747 or GRMZM2G023191 or GRMZM2G060464 or GRMZM2G023191 or GRMZM2G106099 or GRMZM2G023191 or GRMZM2G001524 or GRMZM2G023191 or GRMZM2G178576 or GRMZM2G142967 or GRMZM2G029926 or GRMZM2G142967 or GRMZM2G179854 or GRMZM2G142967 or GRMZM2G097084 or GRMZM2G142967 or GRMZM2G165083 or GRMZM2G142967 or GRMZM2G013478 or GRMZM2G142967 or GRMZM2G107616 or GRMZM2G142967 or GRMZM2G125893 or GRMZM2G142967 or ndk1 or GRMZM2G142967 or GRMZM5G833747 or GRMZM2G142967 or GRMZM2G060464 or GRMZM2G142967 or GRMZM2G106099 or GRMZM2G142967 or GRMZM2G001524 or GRMZM2G142967 or GRMZM2G178576 or GRMZM2G029926 or GRMZM2G179854 or GRMZM2G029926 or GRMZM2G097084 or GRMZM2G029926 or GRMZM2G165083 or GRMZM2G029926 or GRMZM2G013478 or GRMZM2G029926 or GRMZM2G107616 or GRMZM2G029926 or GRMZM2G125893 or GRMZM2G029926 or ndk1 or GRMZM2G029926 or GRMZM5G833747 or GRMZM2G029926 or GRMZM2G060464 or GRMZM2G029926 or GRMZM2G106099 or GRMZM2G029926 or GRMZM2G001524 or GRMZM2G029926 or GRMZM2G178576 or GRMZM2G179854 or GRMZM2G097084 or GRMZM2G179854 or GRMZM2G165083 or GRMZM2G179854 or GRMZM2G013478 or GRMZM2G179854 or GRMZM2G107616 or GRMZM2G179854 or GRMZM2G125893 or GRMZM2G179854 or ndk1 or GRMZM2G179854 or GRMZM5G833747 or GRMZM2G179854 or GRMZM2G060464 or GRMZM2G179854 or GRMZM2G106099 or GRMZM2G179854 or GRMZM2G001524 or GRMZM2G179854 or GRMZM2G178576 or GRMZM2G097084 or GRMZM2G165083 or GRMZM2G097084 or GRMZM2G013478 or GRMZM2G097084 or GRMZM2G107616 or GRMZM2G097084 or GRMZM2G125893 or GRMZM2G097084 or ndk1 or GRMZM2G097084 or GRMZM5G833747 or GRMZM2G097084 or GRMZM2G060464 or GRMZM2G097084 or GRMZM2G106099 or GRMZM2G097084 or GRMZM2G001524 or GRMZM2G097084 or GRMZM2G178576 or GRMZM2G165083 or GRMZM2G013478 or GRMZM2G165083 or GRMZM2G107616 or GRMZM2G165083 or GRMZM2G125893 or GRMZM2G165083 or ndk1 or GRMZM2G165083 or GRMZM5G833747 or GRMZM2G165083 or GRMZM2G060464 or GRMZM2G165083 or GRMZM2G106099 or GRMZM2G165083 or GRMZM2G001524 or GRMZM2G165083 or GRMZM2G178576 or GRMZM2G013478 or GRMZM2G107616 or GRMZM2G013478 or GRMZM2G125893 or GRMZM2G013478 or ndk1 or GRMZM2G013478 or GRMZM5G833747 or GRMZM2G013478 or GRMZM2G060464 or GRMZM2G013478 or GRMZM2G106099 or GRMZM2G013478 or GRMZM2G001524 or GRMZM2G013478 or GRMZM2G178576 or GRMZM2G107616 or GRMZM2G125893 or GRMZM2G107616 or ndk1 or GRMZM2G107616 or GRMZM5G833747 or GRMZM2G107616 or GRMZM2G060464 or GRMZM2G107616 or GRMZM2G106099 or GRMZM2G107616 or GRMZM2G001524 or GRMZM2G107616 or GRMZM2G178576 or GRMZM2G125893 or ndk1 or GRMZM2G125893 or GRMZM5G833747 or GRMZM2G125893 or GRMZM2G060464 or GRMZM2G125893 or GRMZM2G106099 or GRMZM2G125893 or GRMZM2G001524 or GRMZM2G125893 or GRMZM2G178576 or ndk1 or GRMZM5G833747 or ndk1 or GRMZM2G060464 or ndk1 or GRMZM2G106099 or ndk1 or GRMZM2G001524 or ndk1 or GRMZM2G178576 or GRMZM5G833747 or GRMZM2G060464 or GRMZM5G833747 or GRMZM2G106099 or GRMZM5G833747 or GRMZM2G001524 or GRMZM5G833747 or GRMZM2G178576 or GRMZM2G060464 or GRMZM2G106099 or GRMZM2G060464 or GRMZM2G001524 or GRMZM2G060464 or GRMZM2G178576 or GRMZM2G106099 or GRMZM2G001524 or GRMZM2G106099 or GRMZM2G178576 or GRMZM2G001524 or GRMZM2G178576 or GRMZM2G013478

22. UDP phosphohydrolase (R00155[q])
   H2O + UDP -> UMP + Orthophosphate  (q)

23. ATP UMP phosphotransferase (R00158[q])
   ATP + UMP -> UDP + ADP  (q)
   Genes: GRMZM2G149535 or GRMZM2G067453 or GRMZM2G139462 or GRMZM2G079944 or GRMZM5G801436 or GRMZM2G149281

24. Uridine 5'-monophosphate phosphohydrolase (R00963[q])
   H2O + UMP -> Uridine + Orthophosphate  (q)
   Genes: GRMZM2G102404 or GRMZM2G037379

25. ATP uridine 5'-phosphotransferase (R00964[q])
   ATP + Uridine <-> ADP + UMP  (q)
   Genes: GRMZM2G034143

26. UTP uridine 5'-phosphotransferase (R00967[q])
   UDP + UMP -> UTP + Uridine  (q)
   Genes: GRMZM2G034143

27. UTP L-glutamine amido-ligase (ADP-forming) (R00573[q])
   H2O + ATP + Gln + UTP -> Orthophosphate + ADP + CTP + Glt  (q)
   Genes: GRMZM2G153058

28. ATP CDP phosphotransferase (R00570[q])
   ATP + CDP <-> ADP + CTP  (q)
   Genes: GRMZM2G095302 or GRMZM2G050994 or GRMZM2G095302 or GRMZM2G163679 or GRMZM2G095302 or GRMZM2G023191 or GRMZM2G095302 or GRMZM2G142967 or GRMZM2G095302 or GRMZM2G029926 or GRMZM2G095302 or GRMZM2G179854 or GRMZM2G095302 or GRMZM2G097084 or GRMZM2G095302 or GRMZM2G165083 or GRMZM2G095302 or GRMZM2G013478 or GRMZM2G095302 or GRMZM2G107616 or GRMZM2G095302 or GRMZM2G125893 or GRMZM2G095302 or ndk1 or GRMZM2G095302 or GRMZM5G833747 or GRMZM2G095302 or GRMZM2G060464 or GRMZM2G095302 or GRMZM2G106099 or GRMZM2G095302 or GRMZM2G001524 or GRMZM2G095302 or GRMZM2G178576 or GRMZM2G050994 or GRMZM2G163679 or GRMZM2G050994 or GRMZM2G023191 or GRMZM2G050994 or GRMZM2G142967 or GRMZM2G050994 or GRMZM2G029926 or GRMZM2G050994 or GRMZM2G179854 or GRMZM2G050994 or GRMZM2G097084 or GRMZM2G050994 or GRMZM2G165083 or GRMZM2G050994 or GRMZM2G013478 or GRMZM2G050994 or GRMZM2G107616 or GRMZM2G050994 or GRMZM2G125893 or GRMZM2G050994 or ndk1 or GRMZM2G050994 or GRMZM5G833747 or GRMZM2G050994 or GRMZM2G060464 or GRMZM2G050994 or GRMZM2G106099 or GRMZM2G050994 or GRMZM2G001524 or GRMZM2G050994 or GRMZM2G178576 or GRMZM2G163679 or GRMZM2G023191 or GRMZM2G163679 or GRMZM2G142967 or GRMZM2G163679 or GRMZM2G029926 or GRMZM2G163679 or GRMZM2G179854 or GRMZM2G163679 or GRMZM2G097084 or GRMZM2G163679 or GRMZM2G165083 or GRMZM2G163679 or GRMZM2G013478 or GRMZM2G163679 or GRMZM2G107616 or GRMZM2G163679 or GRMZM2G125893 or GRMZM2G163679 or ndk1 or GRMZM2G163679 or GRMZM5G833747 or GRMZM2G163679 or GRMZM2G060464 or GRMZM2G163679 or GRMZM2G106099 or GRMZM2G163679 or GRMZM2G001524 or GRMZM2G163679 or GRMZM2G178576 or GRMZM2G023191 or GRMZM2G142967 or GRMZM2G023191 or GRMZM2G029926 or GRMZM2G023191 or GRMZM2G179854 or GRMZM2G023191 or GRMZM2G097084 or GRMZM2G023191 or GRMZM2G165083 or GRMZM2G023191 or GRMZM2G013478 or GRMZM2G023191 or GRMZM2G107616 or GRMZM2G023191 or GRMZM2G125893 or GRMZM2G023191 or ndk1 or GRMZM2G023191 or GRMZM5G833747 or GRMZM2G023191 or GRMZM2G060464 or GRMZM2G023191 or GRMZM2G106099 or GRMZM2G023191 or GRMZM2G001524 or GRMZM2G023191 or GRMZM2G178576 or GRMZM2G142967 or GRMZM2G029926 or GRMZM2G142967 or GRMZM2G179854 or GRMZM2G142967 or GRMZM2G097084 or GRMZM2G142967 or GRMZM2G165083 or GRMZM2G142967 or GRMZM2G013478 or GRMZM2G142967 or GRMZM2G107616 or GRMZM2G142967 or GRMZM2G125893 or GRMZM2G142967 or ndk1 or GRMZM2G142967 or GRMZM5G833747 or GRMZM2G142967 or GRMZM2G060464 or GRMZM2G142967 or GRMZM2G106099 or GRMZM2G142967 or GRMZM2G001524 or GRMZM2G142967 or GRMZM2G178576 or GRMZM2G029926 or GRMZM2G179854 or GRMZM2G029926 or GRMZM2G097084 or GRMZM2G029926 or GRMZM2G165083 or GRMZM2G029926 or GRMZM2G013478 or GRMZM2G029926 or GRMZM2G107616 or GRMZM2G029926 or GRMZM2G125893 or GRMZM2G029926 or ndk1 or GRMZM2G029926 or GRMZM5G833747 or GRMZM2G029926 or GRMZM2G060464 or GRMZM2G029926 or GRMZM2G106099 or GRMZM2G029926 or GRMZM2G001524 or GRMZM2G029926 or GRMZM2G178576 or GRMZM2G179854 or GRMZM2G097084 or GRMZM2G179854 or GRMZM2G165083 or GRMZM2G179854 or GRMZM2G013478 or GRMZM2G179854 or GRMZM2G107616 or GRMZM2G179854 or GRMZM2G125893 or GRMZM2G179854 or ndk1 or GRMZM2G179854 or GRMZM5G833747 or GRMZM2G179854 or GRMZM2G060464 or GRMZM2G179854 or GRMZM2G106099 or GRMZM2G179854 or GRMZM2G001524 or GRMZM2G179854 or GRMZM2G178576 or GRMZM2G097084 or GRMZM2G165083 or GRMZM2G097084 or GRMZM2G013478 or GRMZM2G097084 or GRMZM2G107616 or GRMZM2G097084 or GRMZM2G125893 or GRMZM2G097084 or ndk1 or GRMZM2G097084 or GRMZM5G833747 or GRMZM2G097084 or GRMZM2G060464 or GRMZM2G097084 or GRMZM2G106099 or GRMZM2G097084 or GRMZM2G001524 or GRMZM2G097084 or GRMZM2G178576 or GRMZM2G165083 or GRMZM2G013478 or GRMZM2G165083 or GRMZM2G107616 or GRMZM2G165083 or GRMZM2G125893 or GRMZM2G165083 or ndk1 or GRMZM2G165083 or GRMZM5G833747 or GRMZM2G165083 or GRMZM2G060464 or GRMZM2G165083 or GRMZM2G106099 or GRMZM2G165083 or GRMZM2G001524 or GRMZM2G165083 or GRMZM2G178576 or GRMZM2G013478 or GRMZM2G107616 or GRMZM2G013478 or GRMZM2G125893 or GRMZM2G013478 or ndk1 or GRMZM2G013478 or GRMZM5G833747 or GRMZM2G013478 or GRMZM2G060464 or GRMZM2G013478 or GRMZM2G106099 or GRMZM2G013478 or GRMZM2G001524 or GRMZM2G013478 or GRMZM2G178576 or GRMZM2G107616 or GRMZM2G125893 or GRMZM2G107616 or ndk1 or GRMZM2G107616 or GRMZM5G833747 or GRMZM2G107616 or GRMZM2G060464 or GRMZM2G107616 or GRMZM2G106099 or GRMZM2G107616 or GRMZM2G001524 or GRMZM2G107616 or GRMZM2G178576 or GRMZM2G125893 or ndk1 or GRMZM2G125893 or GRMZM5G833747 or GRMZM2G125893 or GRMZM2G060464 or GRMZM2G125893 or GRMZM2G106099 or GRMZM2G125893 or GRMZM2G001524 or GRMZM2G125893 or GRMZM2G178576 or ndk1 or GRMZM5G833747 or ndk1 or GRMZM2G060464 or ndk1 or GRMZM2G106099 or ndk1 or GRMZM2G001524 or ndk1 or GRMZM2G178576 or GRMZM5G833747 or GRMZM2G060464 or GRMZM5G833747 or GRMZM2G106099 or GRMZM5G833747 or GRMZM2G001524 or GRMZM5G833747 or GRMZM2G178576 or GRMZM2G060464 or GRMZM2G106099 or GRMZM2G060464 or GRMZM2G001524 or GRMZM2G060464 or GRMZM2G178576 or GRMZM2G106099 or GRMZM2G001524 or GRMZM2G106099 or GRMZM2G178576 or GRMZM2G001524 or GRMZM2G178576 or GRMZM2G013478

29. Uridine triphosphate pyrophosphohydrolase (R00662[q])
   H2O + UTP -> Diphosphate + UMP  (q)
   Genes: GRMZM2G020295

30. dTTP uridine 5'-phosphotransferase (R02097[q])
   UMP + dTDP -> Uridine + dTTP  (q)
   Genes: GRMZM2G034143

31. Uridine ribohydrolase (R01080[q])
   H2O + Uridine -> Uracil + D-Ribose  (q)
   Genes: GRMZM2G085960 or GRMZM2G104999 or GRMZM2G085960 or GRMZM2G015344 or GRMZM2G104999 or GRMZM2G015344

32. UMP diphosphate phospho-alpha-D-ribosyltransferase (R00966[q])
   Uracil + 5-Phospho-Alpha-D-Ribose 1-Diphosphate -> Diphosphate + UMP  (q)
   Genes: GRMZM2G059121

33. dUTP uridine 5'-phosphotransferase (R02332[q])
   dUDP + UMP -> dUTP + Uridine  (q)
   Genes: GRMZM2G034143

34. Uridine phosphate alpha-D-ribosyltransferase (R01876[q])
   Orthophosphate + Uridine -> Uracil + Alpha-D-Ribose 1-Phosphate  (q)

35. 5,6-Dihydrouracil NADP+ oxidoreductase (R00978[q])
   H+ + NADPH + Uracil -> 5,6-Dihydrouracil + NADP  (q)
   Genes: GRMZM2G181505

36. 5,6-Dihydrouracil amidohydrolase (R02269[q])
   H2O + 5,6-Dihydrouracil -> 3-Ureido-Propionate  (q)
   Genes: GRMZM2G020002

37. N-Carbamoyl-beta-alanine amidohydrolase (R00905[q])
   3-Ureido-Propionate + H2O -> CO2 + Ammonia + B-Alanine  (q)
   Genes: GRMZM2G077673

38. ATP UDP phosphotransferase (R00156[p])
   UDP + ATP -> ADP + UTP  (compartment p)
   Genes: GRMZM2G095302 or GRMZM2G050994 or GRMZM2G095302 or GRMZM2G163679 or GRMZM2G095302 or GRMZM2G023191 or GRMZM2G095302 or GRMZM2G142967 or GRMZM2G095302 or GRMZM2G029926 or GRMZM2G095302 or GRMZM2G179854 or GRMZM2G095302 or GRMZM2G097084 or GRMZM2G095302 or GRMZM2G165083 or GRMZM2G095302 or GRMZM2G013478 or GRMZM2G095302 or GRMZM2G107616 or GRMZM2G095302 or GRMZM2G125893 or GRMZM2G095302 or ndk1 or GRMZM2G095302 or GRMZM5G833747 or GRMZM2G095302 or GRMZM2G060464 or GRMZM2G095302 or GRMZM2G106099 or GRMZM2G095302 or GRMZM2G001524 or GRMZM2G095302 or GRMZM2G178576 or GRMZM2G050994 or GRMZM2G163679 or GRMZM2G050994 or GRMZM2G023191 or GRMZM2G050994 or GRMZM2G142967 or GRMZM2G050994 or GRMZM2G029926 or GRMZM2G050994 or GRMZM2G179854 or GRMZM2G050994 or GRMZM2G097084 or GRMZM2G050994 or GRMZM2G165083 or GRMZM2G050994 or GRMZM2G013478 or GRMZM2G050994 or GRMZM2G107616 or GRMZM2G050994 or GRMZM2G125893 or GRMZM2G050994 or ndk1 or GRMZM2G050994 or GRMZM5G833747 or GRMZM2G050994 or GRMZM2G060464 or GRMZM2G050994 or GRMZM2G106099 or GRMZM2G050994 or GRMZM2G001524 or GRMZM2G050994 or GRMZM2G178576 or GRMZM2G163679 or GRMZM2G023191 or GRMZM2G163679 or GRMZM2G142967 or GRMZM2G163679 or GRMZM2G029926 or GRMZM2G163679 or GRMZM2G179854 or GRMZM2G163679 or GRMZM2G097084 or GRMZM2G163679 or GRMZM2G165083 or GRMZM2G163679 or GRMZM2G013478 or GRMZM2G163679 or GRMZM2G107616 or GRMZM2G163679 or GRMZM2G125893 or GRMZM2G163679 or ndk1 or GRMZM2G163679 or GRMZM5G833747 or GRMZM2G163679 or GRMZM2G060464 or GRMZM2G163679 or GRMZM2G106099 or GRMZM2G163679 or GRMZM2G001524 or GRMZM2G163679 or GRMZM2G178576 or GRMZM2G023191 or GRMZM2G142967 or GRMZM2G023191 or GRMZM2G029926 or GRMZM2G023191 or GRMZM2G179854 or GRMZM2G023191 or GRMZM2G097084 or GRMZM2G023191 or GRMZM2G165083 or GRMZM2G023191 or GRMZM2G013478 or GRMZM2G023191 or GRMZM2G107616 or GRMZM2G023191 or GRMZM2G125893 or GRMZM2G023191 or ndk1 or GRMZM2G023191 or GRMZM5G833747 or GRMZM2G023191 or GRMZM2G060464 or GRMZM2G023191 or GRMZM2G106099 or GRMZM2G023191 or GRMZM2G001524 or GRMZM2G023191 or GRMZM2G178576 or GRMZM2G142967 or GRMZM2G029926 or GRMZM2G142967 or GRMZM2G179854 or GRMZM2G142967 or GRMZM2G097084 or GRMZM2G142967 or GRMZM2G165083 or GRMZM2G142967 or GRMZM2G013478 or GRMZM2G142967 or GRMZM2G107616 or GRMZM2G142967 or GRMZM2G125893 or GRMZM2G142967 or ndk1 or GRMZM2G142967 or GRMZM5G833747 or GRMZM2G142967 or GRMZM2G060464 or GRMZM2G142967 or GRMZM2G106099 or GRMZM2G142967 or GRMZM2G001524 or GRMZM2G142967 or GRMZM2G178576 or GRMZM2G029926 or GRMZM2G179854 or GRMZM2G029926 or GRMZM2G097084 or GRMZM2G029926 or GRMZM2G165083 or GRMZM2G029926 or GRMZM2G013478 or GRMZM2G029926 or GRMZM2G107616 or GRMZM2G029926 or GRMZM2G125893 or GRMZM2G029926 or ndk1 or GRMZM2G029926 or GRMZM5G833747 or GRMZM2G029926 or GRMZM2G060464 or GRMZM2G029926 or GRMZM2G106099 or GRMZM2G029926 or GRMZM2G001524 or GRMZM2G029926 or GRMZM2G178576 or GRMZM2G179854 or GRMZM2G097084 or GRMZM2G179854 or GRMZM2G165083 or GRMZM2G179854 or GRMZM2G013478 or GRMZM2G179854 or GRMZM2G107616 or GRMZM2G179854 or GRMZM2G125893 or GRMZM2G179854 or ndk1 or GRMZM2G179854 or GRMZM5G833747 or GRMZM2G179854 or GRMZM2G060464 or GRMZM2G179854 or GRMZM2G106099 or GRMZM2G179854 or GRMZM2G001524 or GRMZM2G179854 or GRMZM2G178576 or GRMZM2G097084 or GRMZM2G165083 or GRMZM2G097084 or GRMZM2G013478 or GRMZM2G097084 or GRMZM2G107616 or GRMZM2G097084 or GRMZM2G125893 or GRMZM2G097084 or ndk1 or GRMZM2G097084 or GRMZM5G833747 or GRMZM2G097084 or GRMZM2G060464 or GRMZM2G097084 or GRMZM2G106099 or GRMZM2G097084 or GRMZM2G001524 or GRMZM2G097084 or GRMZM2G178576 or GRMZM2G165083 or GRMZM2G013478 or GRMZM2G165083 or GRMZM2G107616 or GRMZM2G165083 or GRMZM2G125893 or GRMZM2G165083 or ndk1 or GRMZM2G165083 or GRMZM5G833747 or GRMZM2G165083 or GRMZM2G060464 or GRMZM2G165083 or GRMZM2G106099 or GRMZM2G165083 or GRMZM2G001524 or GRMZM2G165083 or GRMZM2G178576 or GRMZM2G013478 or GRMZM2G107616 or GRMZM2G013478 or GRMZM2G125893 or GRMZM2G013478 or ndk1 or GRMZM2G013478 or GRMZM5G833747 or GRMZM2G013478 or GRMZM2G060464 or GRMZM2G013478 or GRMZM2G106099 or GRMZM2G013478 or GRMZM2G001524 or GRMZM2G013478 or GRMZM2G178576 or GRMZM2G107616 or GRMZM2G125893 or GRMZM2G107616 or ndk1 or GRMZM2G107616 or GRMZM5G833747 or GRMZM2G107616 or GRMZM2G060464 or GRMZM2G107616 or GRMZM2G106099 or GRMZM2G107616 or GRMZM2G001524 or GRMZM2G107616 or GRMZM2G178576 or GRMZM2G125893 or ndk1 or GRMZM2G125893 or GRMZM5G833747 or GRMZM2G125893 or GRMZM2G060464 or GRMZM2G125893 or GRMZM2G106099 or GRMZM2G125893 or GRMZM2G001524 or GRMZM2G125893 or GRMZM2G178576 or ndk1 or GRMZM5G833747 or ndk1 or GRMZM2G060464 or ndk1 or GRMZM2G106099 or ndk1 or GRMZM2G001524 or ndk1 or GRMZM2G178576 or GRMZM5G833747 or GRMZM2G060464 or GRMZM5G833747 or GRMZM2G106099 or GRMZM5G833747 or GRMZM2G001524 or GRMZM5G833747 or GRMZM2G178576 or GRMZM2G060464 or GRMZM2G106099 or GRMZM2G060464 or GRMZM2G001524 or GRMZM2G060464 or GRMZM2G178576 or GRMZM2G106099 or GRMZM2G001524 or GRMZM2G106099 or GRMZM2G178576 or GRMZM2G001524 or GRMZM2G178576 or GRMZM2G013478

39. UTP L-glutamine amido-ligase (ADP-forming) (R00573[p])
   H2O + ATP + Gln + UTP -> Orthophosphate + ADP + Glt + CTP  (compartment p)
   Genes: GRMZM2G153058

40. ATP CDP phosphotransferase (R00570[p])
   ATP + CDP <-> CTP + ADP  (compartment p)
   Genes: GRMZM2G095302 or GRMZM2G050994 or GRMZM2G095302 or GRMZM2G163679 or GRMZM2G095302 or GRMZM2G023191 or GRMZM2G095302 or GRMZM2G142967 or GRMZM2G095302 or GRMZM2G029926 or GRMZM2G095302 or GRMZM2G179854 or GRMZM2G095302 or GRMZM2G097084 or GRMZM2G095302 or GRMZM2G165083 or GRMZM2G095302 or GRMZM2G013478 or GRMZM2G095302 or GRMZM2G107616 or GRMZM2G095302 or GRMZM2G125893 or GRMZM2G095302 or ndk1 or GRMZM2G095302 or GRMZM5G833747 or GRMZM2G095302 or GRMZM2G060464 or GRMZM2G095302 or GRMZM2G106099 or GRMZM2G095302 or GRMZM2G001524 or GRMZM2G095302 or GRMZM2G178576 or GRMZM2G050994 or GRMZM2G163679 or GRMZM2G050994 or GRMZM2G023191 or GRMZM2G050994 or GRMZM2G142967 or GRMZM2G050994 or GRMZM2G029926 or GRMZM2G050994 or GRMZM2G179854 or GRMZM2G050994 or GRMZM2G097084 or GRMZM2G050994 or GRMZM2G165083 or GRMZM2G050994 or GRMZM2G013478 or GRMZM2G050994 or GRMZM2G107616 or GRMZM2G050994 or GRMZM2G125893 or GRMZM2G050994 or ndk1 or GRMZM2G050994 or GRMZM5G833747 or GRMZM2G050994 or GRMZM2G060464 or GRMZM2G050994 or GRMZM2G106099 or GRMZM2G050994 or GRMZM2G001524 or GRMZM2G050994 or GRMZM2G178576 or GRMZM2G163679 or GRMZM2G023191 or GRMZM2G163679 or GRMZM2G142967 or GRMZM2G163679 or GRMZM2G029926 or GRMZM2G163679 or GRMZM2G179854 or GRMZM2G163679 or GRMZM2G097084 or GRMZM2G163679 or GRMZM2G165083 or GRMZM2G163679 or GRMZM2G013478 or GRMZM2G163679 or GRMZM2G107616 or GRMZM2G163679 or GRMZM2G125893 or GRMZM2G163679 or ndk1 or GRMZM2G163679 or GRMZM5G833747 or GRMZM2G163679 or GRMZM2G060464 or GRMZM2G163679 or GRMZM2G106099 or GRMZM2G163679 or GRMZM2G001524 or GRMZM2G163679 or GRMZM2G178576 or GRMZM2G023191 or GRMZM2G142967 or GRMZM2G023191 or GRMZM2G029926 or GRMZM2G023191 or GRMZM2G179854 or GRMZM2G023191 or GRMZM2G097084 or GRMZM2G023191 or GRMZM2G165083 or GRMZM2G023191 or GRMZM2G013478 or GRMZM2G023191 or GRMZM2G107616 or GRMZM2G023191 or GRMZM2G125893 or GRMZM2G023191 or ndk1 or GRMZM2G023191 or GRMZM5G833747 or GRMZM2G023191 or GRMZM2G060464 or GRMZM2G023191 or GRMZM2G106099 or GRMZM2G023191 or GRMZM2G001524 or GRMZM2G023191 or GRMZM2G178576 or GRMZM2G142967 or GRMZM2G029926 or GRMZM2G142967 or GRMZM2G179854 or GRMZM2G142967 or GRMZM2G097084 or GRMZM2G142967 or GRMZM2G165083 or GRMZM2G142967 or GRMZM2G013478 or GRMZM2G142967 or GRMZM2G107616 or GRMZM2G142967 or GRMZM2G125893 or GRMZM2G142967 or ndk1 or GRMZM2G142967 or GRMZM5G833747 or GRMZM2G142967 or GRMZM2G060464 or GRMZM2G142967 or GRMZM2G106099 or GRMZM2G142967 or GRMZM2G001524 or GRMZM2G142967 or GRMZM2G178576 or GRMZM2G029926 or GRMZM2G179854 or GRMZM2G029926 or GRMZM2G097084 or GRMZM2G029926 or GRMZM2G165083 or GRMZM2G029926 or GRMZM2G013478 or GRMZM2G029926 or GRMZM2G107616 or GRMZM2G029926 or GRMZM2G125893 or GRMZM2G029926 or ndk1 or GRMZM2G029926 or GRMZM5G833747 or GRMZM2G029926 or GRMZM2G060464 or GRMZM2G029926 or GRMZM2G106099 or GRMZM2G029926 or GRMZM2G001524 or GRMZM2G029926 or GRMZM2G178576 or GRMZM2G179854 or GRMZM2G097084 or GRMZM2G179854 or GRMZM2G165083 or GRMZM2G179854 or GRMZM2G013478 or GRMZM2G179854 or GRMZM2G107616 or GRMZM2G179854 or GRMZM2G125893 or GRMZM2G179854 or ndk1 or GRMZM2G179854 or GRMZM5G833747 or GRMZM2G179854 or GRMZM2G060464 or GRMZM2G179854 or GRMZM2G106099 or GRMZM2G179854 or GRMZM2G001524 or GRMZM2G179854 or GRMZM2G178576 or GRMZM2G097084 or GRMZM2G165083 or GRMZM2G097084 or GRMZM2G013478 or GRMZM2G097084 or GRMZM2G107616 or GRMZM2G097084 or GRMZM2G125893 or GRMZM2G097084 or ndk1 or GRMZM2G097084 or GRMZM5G833747 or GRMZM2G097084 or GRMZM2G060464 or GRMZM2G097084 or GRMZM2G106099 or GRMZM2G097084 or GRMZM2G001524 or GRMZM2G097084 or GRMZM2G178576 or GRMZM2G165083 or GRMZM2G013478 or GRMZM2G165083 or GRMZM2G107616 or GRMZM2G165083 or GRMZM2G125893 or GRMZM2G165083 or ndk1 or GRMZM2G165083 or GRMZM5G833747 or GRMZM2G165083 or GRMZM2G060464 or GRMZM2G165083 or GRMZM2G106099 or GRMZM2G165083 or GRMZM2G001524 or GRMZM2G165083 or GRMZM2G178576 or GRMZM2G013478 or GRMZM2G107616 or GRMZM2G013478 or GRMZM2G125893 or GRMZM2G013478 or ndk1 or GRMZM2G013478 or GRMZM5G833747 or GRMZM2G013478 or GRMZM2G060464 or GRMZM2G013478 or GRMZM2G106099 or GRMZM2G013478 or GRMZM2G001524 or GRMZM2G013478 or GRMZM2G178576 or GRMZM2G107616 or GRMZM2G125893 or GRMZM2G107616 or ndk1 or GRMZM2G107616 or GRMZM5G833747 or GRMZM2G107616 or GRMZM2G060464 or GRMZM2G107616 or GRMZM2G106099 or GRMZM2G107616 or GRMZM2G001524 or GRMZM2G107616 or GRMZM2G178576 or GRMZM2G125893 or ndk1 or GRMZM2G125893 or GRMZM5G833747 or GRMZM2G125893 or GRMZM2G060464 or GRMZM2G125893 or GRMZM2G106099 or GRMZM2G125893 or GRMZM2G001524 or GRMZM2G125893 or GRMZM2G178576 or ndk1 or GRMZM5G833747 or ndk1 or GRMZM2G060464 or ndk1 or GRMZM2G106099 or ndk1 or GRMZM2G001524 or ndk1 or GRMZM2G178576 or GRMZM5G833747 or GRMZM2G060464 or GRMZM5G833747 or GRMZM2G106099 or GRMZM5G833747 or GRMZM2G001524 or GRMZM5G833747 or GRMZM2G178576 or GRMZM2G060464 or GRMZM2G106099 or GRMZM2G060464 or GRMZM2G001524 or GRMZM2G060464 or GRMZM2G178576 or GRMZM2G106099 or GRMZM2G001524 or GRMZM2G106099 or GRMZM2G178576 or GRMZM2G001524 or GRMZM2G178576 or GRMZM2G013478

41. Uridine triphosphate pyrophosphohydrolase (R00662[p])
   H2O + UTP -> Diphosphate + UMP  (compartment p)
   Genes: GRMZM2G020295

42. ATP UDP phosphotransferase (R00156[q])
   UDP + ATP -> ADP + UTP  (q)
   Genes: GRMZM2G095302 or GRMZM2G050994 or GRMZM2G095302 or GRMZM2G163679 or GRMZM2G095302 or GRMZM2G023191 or GRMZM2G095302 or GRMZM2G142967 or GRMZM2G095302 or GRMZM2G029926 or GRMZM2G095302 or GRMZM2G179854 or GRMZM2G095302 or GRMZM2G097084 or GRMZM2G095302 or GRMZM2G165083 or GRMZM2G095302 or GRMZM2G013478 or GRMZM2G095302 or GRMZM2G107616 or GRMZM2G095302 or GRMZM2G125893 or GRMZM2G095302 or ndk1 or GRMZM2G095302 or GRMZM5G833747 or GRMZM2G095302 or GRMZM2G060464 or GRMZM2G095302 or GRMZM2G106099 or GRMZM2G095302 or GRMZM2G001524 or GRMZM2G095302 or GRMZM2G178576 or GRMZM2G050994 or GRMZM2G163679 or GRMZM2G050994 or GRMZM2G023191 or GRMZM2G050994 or GRMZM2G142967 or GRMZM2G050994 or GRMZM2G029926 or GRMZM2G050994 or GRMZM2G179854 or GRMZM2G050994 or GRMZM2G097084 or GRMZM2G050994 or GRMZM2G165083 or GRMZM2G050994 or GRMZM2G013478 or GRMZM2G050994 or GRMZM2G107616 or GRMZM2G050994 or GRMZM2G125893 or GRMZM2G050994 or ndk1 or GRMZM2G050994 or GRMZM5G833747 or GRMZM2G050994 or GRMZM2G060464 or GRMZM2G050994 or GRMZM2G106099 or GRMZM2G050994 or GRMZM2G001524 or GRMZM2G050994 or GRMZM2G178576 or GRMZM2G163679 or GRMZM2G023191 or GRMZM2G163679 or GRMZM2G142967 or GRMZM2G163679 or GRMZM2G029926 or GRMZM2G163679 or GRMZM2G179854 or GRMZM2G163679 or GRMZM2G097084 or GRMZM2G163679 or GRMZM2G165083 or GRMZM2G163679 or GRMZM2G013478 or GRMZM2G163679 or GRMZM2G107616 or GRMZM2G163679 or GRMZM2G125893 or GRMZM2G163679 or ndk1 or GRMZM2G163679 or GRMZM5G833747 or GRMZM2G163679 or GRMZM2G060464 or GRMZM2G163679 or GRMZM2G106099 or GRMZM2G163679 or GRMZM2G001524 or GRMZM2G163679 or GRMZM2G178576 or GRMZM2G023191 or GRMZM2G142967 or GRMZM2G023191 or GRMZM2G029926 or GRMZM2G023191 or GRMZM2G179854 or GRMZM2G023191 or GRMZM2G097084 or GRMZM2G023191 or GRMZM2G165083 or GRMZM2G023191 or GRMZM2G013478 or GRMZM2G023191 or GRMZM2G107616 or GRMZM2G023191 or GRMZM2G125893 or GRMZM2G023191 or ndk1 or GRMZM2G023191 or GRMZM5G833747 or GRMZM2G023191 or GRMZM2G060464 or GRMZM2G023191 or GRMZM2G106099 or GRMZM2G023191 or GRMZM2G001524 or GRMZM2G023191 or GRMZM2G178576 or GRMZM2G142967 or GRMZM2G029926 or GRMZM2G142967 or GRMZM2G179854 or GRMZM2G142967 or GRMZM2G097084 or GRMZM2G142967 or GRMZM2G165083 or GRMZM2G142967 or GRMZM2G013478 or GRMZM2G142967 or GRMZM2G107616 or GRMZM2G142967 or GRMZM2G125893 or GRMZM2G142967 or ndk1 or GRMZM2G142967 or GRMZM5G833747 or GRMZM2G142967 or GRMZM2G060464 or GRMZM2G142967 or GRMZM2G106099 or GRMZM2G142967 or GRMZM2G001524 or GRMZM2G142967 or GRMZM2G178576 or GRMZM2G029926 or GRMZM2G179854 or GRMZM2G029926 or GRMZM2G097084 or GRMZM2G029926 or GRMZM2G165083 or GRMZM2G029926 or GRMZM2G013478 or GRMZM2G029926 or GRMZM2G107616 or GRMZM2G029926 or GRMZM2G125893 or GRMZM2G029926 or ndk1 or GRMZM2G029926 or GRMZM5G833747 or GRMZM2G029926 or GRMZM2G060464 or GRMZM2G029926 or GRMZM2G106099 or GRMZM2G029926 or GRMZM2G001524 or GRMZM2G029926 or GRMZM2G178576 or GRMZM2G179854 or GRMZM2G097084 or GRMZM2G179854 or GRMZM2G165083 or GRMZM2G179854 or GRMZM2G013478 or GRMZM2G179854 or GRMZM2G107616 or GRMZM2G179854 or GRMZM2G125893 or GRMZM2G179854 or ndk1 or GRMZM2G179854 or GRMZM5G833747 or GRMZM2G179854 or GRMZM2G060464 or GRMZM2G179854 or GRMZM2G106099 or GRMZM2G179854 or GRMZM2G001524 or GRMZM2G179854 or GRMZM2G178576 or GRMZM2G097084 or GRMZM2G165083 or GRMZM2G097084 or GRMZM2G013478 or GRMZM2G097084 or GRMZM2G107616 or GRMZM2G097084 or GRMZM2G125893 or GRMZM2G097084 or ndk1 or GRMZM2G097084 or GRMZM5G833747 or GRMZM2G097084 or GRMZM2G060464 or GRMZM2G097084 or GRMZM2G106099 or GRMZM2G097084 or GRMZM2G001524 or GRMZM2G097084 or GRMZM2G178576 or GRMZM2G165083 or GRMZM2G013478 or GRMZM2G165083 or GRMZM2G107616 or GRMZM2G165083 or GRMZM2G125893 or GRMZM2G165083 or ndk1 or GRMZM2G165083 or GRMZM5G833747 or GRMZM2G165083 or GRMZM2G060464 or GRMZM2G165083 or GRMZM2G106099 or GRMZM2G165083 or GRMZM2G001524 or GRMZM2G165083 or GRMZM2G178576 or GRMZM2G013478 or GRMZM2G107616 or GRMZM2G013478 or GRMZM2G125893 or GRMZM2G013478 or ndk1 or GRMZM2G013478 or GRMZM5G833747 or GRMZM2G013478 or GRMZM2G060464 or GRMZM2G013478 or GRMZM2G106099 or GRMZM2G013478 or GRMZM2G001524 or GRMZM2G013478 or GRMZM2G178576 or GRMZM2G107616 or GRMZM2G125893 or GRMZM2G107616 or ndk1 or GRMZM2G107616 or GRMZM5G833747 or GRMZM2G107616 or GRMZM2G060464 or GRMZM2G107616 or GRMZM2G106099 or GRMZM2G107616 or GRMZM2G001524 or GRMZM2G107616 or GRMZM2G178576 or GRMZM2G125893 or ndk1 or GRMZM2G125893 or GRMZM5G833747 or GRMZM2G125893 or GRMZM2G060464 or GRMZM2G125893 or GRMZM2G106099 or GRMZM2G125893 or GRMZM2G001524 or GRMZM2G125893 or GRMZM2G178576 or ndk1 or GRMZM5G833747 or ndk1 or GRMZM2G060464 or ndk1 or GRMZM2G106099 or ndk1 or GRMZM2G001524 or ndk1 or GRMZM2G178576 or GRMZM5G833747 or GRMZM2G060464 or GRMZM5G833747 or GRMZM2G106099 or GRMZM5G833747 or GRMZM2G001524 or GRMZM5G833747 or GRMZM2G178576 or GRMZM2G060464 or GRMZM2G106099 or GRMZM2G060464 or GRMZM2G001524 or GRMZM2G060464 or GRMZM2G178576 or GRMZM2G106099 or GRMZM2G001524 or GRMZM2G106099 or GRMZM2G178576 or GRMZM2G001524 or GRMZM2G178576 or GRMZM2G013478

43. Cytidine-5'-monophosphate phosphohydrolase (R00511[c])
   H2O + CMP -> Cytidine + Orthophosphate  (cytosol)
   Genes: GRMZM2G102404 or GRMZM2G037379

44. GTP cytidine 5'-phosphotransferase (R00517[c])
   GTP + Cytidine -> GDP + CMP  (cytosol)

45. Cytidine aminohydrolase (R01878[c])
   H2O + Cytidine -> Ammonia + Uridine  (cytosol)
   Genes: GRMZM2G380088

46. ITP uridine 5'-phosphotransferase (R00970[c])
   Uridine + ITP <-> UMP + IDP  (cytosol)
   Genes: GRMZM2G034143

47. dGTP uridine 5'-phosphotransferase (R01880[c])
   dGTP + Uridine <-> UMP + dGDP  (cytosol)
   Genes: GRMZM2G034143

48. dCTP uridine 5'-phosphotransferase (R02327[c])
   dCTP + Uridine <-> UMP + dCDP  (cytosol)
   Genes: GRMZM2G034143